SRR9205990.asm1 (Gibbons-Lab/2021_microbiome_course_data): Heavy Metal Tolerance
Organism: an organism or community that the file does not name
4 reactions and 2 genes.
The model file names no subsystems; reactions are grouped by the subsystem or pathway that their identifiers have in BiGG, VMH, KEGG or MetaCyc, so a group may be only a fragment of its pathway.

1. Cadmium  Cd2  transport out via proton antiport  cytosolexternal (CD2t5)
   Cadmium [cytosol] + H+ [periplasm] → Cadmium [extracellular space] + H+ [cytosol]
   Genes: k141_68_54

2. Cadmium  Cd2  transport out via proton antiport  periplasmexternal (CD2t6)
   Cadmium [periplasm] + H+ [periplasm] → Cadmium [extracellular space] + H+ [cytosol]
   Genes: k141_68_54

3. Zinc  Zn2  transport out via proton antiport  cytosolexternal (ZN2t5)
   H+ [periplasm] + Zinc [cytosol] → H+ [cytosol] + Zinc [extracellular space]
   Genes: k141_60_12 or k141_68_54

4. Zinc  Zn2  transport out via proton antiport  periplasmexternal (ZN2t6)
   H+ [periplasm] + Zinc [periplasm] → H+ [cytosol] + Zinc [extracellular space]
   Genes: k141_60_12 or k141_68_54

Genes: k141_68_54, k141_60_12